Tepidimicrobiaceae_MAG_03__testmultiplegenomes_RAST_fbamodel_SEED_model (TheMEMOLab/SalmonMicrobialGenomeAtlas_SMGA): Lipopolysaccharide biosynthesis
Organism: an organism or community that the file does not name
16 reactions and 2 genes.
The model file names no subsystems; reactions are grouped by the subsystem or pathway that their identifiers have in BiGG, VMH, KEGG or MetaCyc, so a group may be only a fragment of its pathway.

- UDP-N-acetylglucosamine + H+ + HMA → UDP-3-O-(beta-hydroxymyristoyl)-N-acetylglucosamine + ACP in the cytosol_0. 3 Hydroxytetradecanoly acyl carrier protein UDP N acetyl glucosamine 3 O 3 hydroxytetradecanoyltransferase (EC 2.3.1.129), encoded by Tepidimicrobiaceae_MAG_03__testmultiplegenomes.RAST.CDS.668 or Tepidimicrobiaceae_MAG_03__testmultiplegenomes.RAST.CDS.676.
- UDP-3-O-(beta-hydroxymyristoyl)-N-acetylglucosamine + H2O → UDP-3-O-(beta-hydroxymyristoyl)-D-glucosamine + Acetate in the cytosol_0. UDP 3 O 3R 3 hydroxymyristoyl N acetylglucosamine amidohydrolase (EC 3.5.1.108), encoded by unknown gene.
- UDP-3-O-(beta-hydroxymyristoyl)-D-glucosamine + HMA → ACP + UDP-2,3-bis(3-hydroxytetradecanoyl)glucosamine in the cytosol_0. 3R 3 hydroxymyristoyl acyl carrier protein UDP 3 O 3R 3 hydroxymyristoyl alpha D glucosamine N acetyltransferase (EC 2.3.1.191), encoded by unknown gene.
- UDP-2,3-bis(3-hydroxytetradecanoyl)glucosamine + Lipid X → Lipid A disaccharide + UDP in the cytosol_0. UDP 2 3 bis3 hydroxytetradecanoylglucosamine 2 3 bis 3 hydroxytetradecanoyl alpha D glucosaminyl 1 phosphate 2 3 bis3 hydroxytetradecanoyl glucosaminyltransferase (EC 2.4.1.182), encoded by unknown gene.
- ATP + Lipid A disaccharide → Lipid IV(A) + ADP + H+ in the cytosol_0. ATP 2 3 2 3 tetrakis3 hydroxytetradecanoyl D glucosaminyl beta D 1 6 glucosaminyl alpha phosphate 4 O phosphotransferase (EC 2.7.1.130), encoded by unknown gene.
- CMP-KDO + Lipid IV(A) → H+ + KDO-lipid IV(A) + CMP in the cytosol_0. CMP 3 deoxy D manno oct 2 ulosonate lipid IVA 3 deoxy D manno oct 2 ulosonate transferase (EC 2.4.99.12), encoded by unknown gene.
- CMP-KDO + KDO-lipid IV(A) → H+ + CMP + kdo2-lipid iva in the cytosol_0. CMP 3 deoxy D manno oct 2 ulosonate KDO lipid IVA 3 deoxy D manno oct 2 ulosonate transferase (EC 2.4.99.13), encoded by unknown gene.
- kdo2-lipid iva + Dodecanoyl-ACP → ACP + Lauroyl-KDO2-lipid IV(A) in the cytosol_0. Endotoxin Synthesis (lauroyl transferase) (EC 2.3.1.-, 2.3.1.241), encoded by unknown gene.
- Myristoyl-ACP + Lauroyl-KDO2-lipid IV(A) → ACP + kdo2-lipid a in the cytosol_0. Endotoxin Synthesis (myristoyl transferase) (EC 2.3.1.-), encoded by unknown gene.
- UDP-2,3-bis(3-hydroxytetradecanoyl)glucosamine + H2O → UMP + 2 H+ + Lipid X in the cytosol_0. UDP 2 3 bis3R 3 hydroxymyristoyl alpha D glucosamine 2 3 bis3R 3 hydroxymyristoyl beta D glucosaminyl 1 phosphate phosphohydrolase (EC 3.6.1.54), encoded by unknown gene.
- KDO + CTP → PPi + H+ + CMP-KDO in the cytosol_0. CTP:3-deoxy-D-manno-octulosonate cytidylyltransferase (EC 2.7.7.38), encoded by unknown gene.
- Sedoheptulose7-phosphate → D-Glycero-D-manno-heptose7-phosphate in the cytosol_0. D glycero beta D manno heptose 7 phosphate aldose ketose isomerase (EC 5.3.1.28), encoded by unknown gene.
- ATP + D-Glycero-D-manno-heptose7-phosphate → ADP + H+ + D-Glycero-D-manno-heptose1-7-bisphosphate in the cytosol_0. ATP D glycero beta D manno heptose 7 phosphate 1 phosphotransferase (EC 2.7.1.167), encoded by unknown gene.
- D-Glycero-D-manno-heptose1-7-bisphosphate + H2O → D-Glycero-D-manno-heptose1-phosphate + Phosphate in the cytosol_0. D glycero beta D manno heptose 1 7 bisphosphate 7 phosphohydrolase (EC 3.1.3.82), encoded by unknown gene.
- D-Glycero-D-manno-heptose1-phosphate + ATP → ADP-D-glycero-D-manno-heptose + PPi in the cytosol_0. ATP D glycero beta D manno heptose 1 phosphate adenylyltransferase (EC 2.7.7.70), encoded by unknown gene.
- ADP-D-glycero-D-manno-heptose → ADP-L-glycero-D-manno-heptose in the cytosol_0. ADP-D-glycero-D-manno-heptose 6-epimerase (EC 5.1.3.20), encoded by unknown gene.

Genes: Tepidimicrobiaceae_MAG_03__testmultiplegenomes.RAST.CDS.668, Tepidimicrobiaceae_MAG_03__testmultiplegenomes.RAST.CDS.676